L-tryptophan degradation X (mammalian, via tryptamine) in an organism or community that the file does not name
Subsystem of miBC2022_Adlercreutzia_aquisgranensis_DSM108611-draft (thh32/MiMiC2), a genome-scale metabolic model of an organism or community that the file does not name. It holds 25 reactions and 1 gene.

1. 2,5-dioxopentanoate:NADP+ 5-oxidoreductase (rxn00196_c0), EC 1.2.1.3, 1.1.1.70
   H2O + NADP + 2,5-Dioxopentanoate <=> 2 H+ + 2-Oxoglutarate + NADPH  (cytosol)
   Genes: NODE_3_length_224018_cov_390.624977_140438_139119
   KEGG R00264; MetaNetX MNXR106443

2. Acetaldehyde:NAD+ oxidoreductase (rxn00506_c0), EC 1.2.1.3, 1.1.1.70
   H2O + NAD + Acetaldehyde => 2 H+ + NADH + Acetate  (cytosol)
   Genes: NODE_3_length_224018_cov_390.624977_140438_139119
   KEGG R00710; MetaNetX MNXR95749

3. 3-aminopropanal:NAD+ oxidoreductase (rxn00653_c0), EC 1.2.1.3, 1.1.1.70
   2 H+ + NADH + beta-Alanine <=> H2O + NAD + 3-Aminopropanal  (cytosol)
   Genes: NODE_3_length_224018_cov_390.624977_140438_139119
   KEGG R00904; MetaNetX MNXR95748

4. D-Glyceraldehyde:NAD+ oxidoreductase (rxn01286_c0), EC 1.2.1.3, 1.1.1.70
   H2O + NAD + D-Glyceraldehyde => 2 H+ + NADH + Glycerate  (cytosol)
   Genes: NODE_3_length_224018_cov_390.624977_140438_139119
   KEGG R01752; MetaNetX MNXR100310

5. 4-Aminobutyraldehyde:NAD+ oxidoreductase (rxn01459_c0), EC 1.2.1.3, 1.1.1.70
   H2O + NADP + 4-Aminobutanal => 2 H+ + NADPH + GABA  (cytosol)
   Genes: NODE_3_length_224018_cov_390.624977_140438_139119
   KEGG R01986; MetaNetX MNXR94991

6. 4-aminobutanal:NAD+ 1-oxidoreductase (rxn01851_c0), EC 1.2.1.3, 1.1.1.70
   H2O + NAD + 4-Aminobutanal => 2 H+ + NADH + GABA  (cytosol)
   Genes: NODE_3_length_224018_cov_390.624977_140438_139119
   KEGG R02549; MetaNetX MNXR95191

7. Indole-3-acetaldehyde:NAD+ oxidoreductase (rxn01937_c0), EC 1.2.1.3, 1.1.1.70
   H2O + NAD + Indoleacetaldehyde <=> 2 H+ + NADH + Indoleacetate  (cytosol)
   Genes: NODE_3_length_224018_cov_390.624977_140438_139119
   KEGG R02678; MetaNetX MNXR95744

8. 2-Propyn-1-al:NAD+ oxidoreductase (rxn02106_c0), EC 1.2.1.3, 1.1.1.70
   H2O + NAD + 2-Propyn-1-al <=> 2 H+ + NADH + Propynoate  (cytosol)
   Genes: NODE_3_length_224018_cov_390.624977_140438_139119
   KEGG R02940; MetaNetX MNXR107839

9. D-Glucuronolactone:NAD+ oxidoreductase (rxn02122_c0), EC 1.2.1.3, 1.1.1.70
   2 H2O + NAD + Glucurone => 3 H+ + NADH + D-Glucarate  (cytosol)
   Genes: NODE_3_length_224018_cov_390.624977_140438_139119
   KEGG R02957; MetaNetX MNXR95753

10. 4-Trimethylammoniobutanal:NAD+ 1-oxidoreductase (rxn02350_c0), EC 1.2.1.3, 1.1.1.70
   H2O + NAD + 4-Trimethylammoniobutanal <=> 2 H+ + NADH + gamma-butyrobetaine  (cytosol)
   Genes: NODE_3_length_224018_cov_390.624977_140438_139119
   KEGG R03283; MetaNetX MNXR108074

11. 3,4-Dihydroxyphenylacetaldehyde:NAD+ oxidoreductase (rxn02364_c0), EC 1.2.1.3, 1.1.1.70
   H2O + NAD + Protocatechuatealdehyde <=> 2 H+ + NADH + Homoprotocatechuate  (cytosol)
   Genes: NODE_3_length_224018_cov_390.624977_140438_139119
   KEGG R03300; MetaNetX MNXR94831

12. (S)-Methylmalonate semialdehyde:NAD+ oxidoreductase (rxn02729_c0), EC 1.2.1.3, 1.1.1.70
   H2O + NAD + 3-Oxo-2-methylpropanoate <=> 2 H+ + NADH + Methylmalonate  (cytosol)
   Genes: NODE_3_length_224018_cov_390.624977_140438_139119

13. Imidazole acetaldehyde:NAD+ oxidoreductase (rxn02853_c0), EC 1.2.1.3, 1.1.1.70
   H2O + NAD + Imidazole acetaldehyde <=> 2 H+ + NADH + 4-Imidazoleacetate  (cytosol)
   Genes: NODE_3_length_224018_cov_390.624977_140438_139119
   KEGG R04065; MetaNetX MNXR95745

14. 3alpha,7alpha-Dihydroxy-5beta-cholestan-26-al:NAD+ oxidoreductase (rxn03106_c0), EC 1.2.1.3, 1.1.1.70
   H2O + NAD + 3alpha,7alpha-Dihydroxy-5beta-cholestan-26-al <=> 2 H+ + NADH + 3alpha,7alpha-Dihydroxy-5beta-cholestanate  (cytosol)
   Genes: NODE_3_length_224018_cov_390.624977_140438_139119
   KEGG R04506; MetaNetX MNXR108934

15. 3,4-Dihydroxymandelaldehyde:NAD+ oxidoreductase (rxn03335_c0), EC 1.2.1.3, 1.1.1.70
   H2O + NAD + 3,4-Dihydroxymandelaldehyde <=> 2 H+ + NADH + Dihydroxymandelic acid  (cytosol)
   Genes: NODE_3_length_224018_cov_390.624977_140438_139119
   KEGG R04882; MetaNetX MNXR109188

16. 3-Methoxy-4-hydroxyphenylglycolaldehyde:NAD+ oxidoreductase (rxn03343_c0), EC 1.2.1.3, 1.1.1.70
   H2O + NAD + 3-Methoxy-4-hydroxyphenylglycolaldehyde <=> 2 H+ + NADH + Vanillylmandelic acid  (cytosol)
   Genes: NODE_3_length_224018_cov_390.624977_140438_139119
   KEGG R04891; MetaNetX MNXR109196

17. 5-Hydroxyindoleacetaldehyde:NAD+ oxidoreductase (rxn03354_c0), EC 1.2.1.3, 1.1.1.70
   H2O + NAD + 5-Hydroxyindoleacetaldehyde <=> 2 H+ + NADH + 5-Hydroxyindoleacetate  (cytosol)
   Genes: NODE_3_length_224018_cov_390.624977_140438_139119
   KEGG R04903; MetaNetX MNXR109205

18. N4-Acetylaminobutanal:NAD+ oxidoreductase (rxn03423_c0), EC 1.2.1.3, 1.1.1.70
   H2O + NAD + N4-Acetylaminobutanal <=> 2 H+ + NADH + 4-Acetamidobutanoate  (cytosol)
   Genes: NODE_3_length_224018_cov_390.624977_140438_139119
   KEGG R05050; MetaNetX MNXR101805

19. Chloroacetaldehyde:NAD+ oxidoreductase (rxn03598_c0), EC 1.2.1.3, 1.1.1.70
   H2O + NAD + 2-Chloroethanal <=> 2 H+ + NADH + Chloroacetic acid  (cytosol)
   Genes: NODE_3_length_224018_cov_390.624977_140438_139119
   KEGG R05286; MetaNetX MNXR109457

20. Aldehyde:NAD+ oxidoreductase (rxn04234_c0), EC 1.2.1.3, 1.1.1.70
   H2O + NAD + Perillaldehyde <=> 2 H+ + NADH + Perillic acid  (cytosol)
   Genes: NODE_3_length_224018_cov_390.624977_140438_139119
   KEGG R06366; MetaNetX MNXR110183

21. 1-octanal dehydrogenase (NAD+) (rxn09975_c0), EC 1.2.1.3, 1.1.1.70
   H2O + NAD + octanal <=> 2 H+ + NADH + octanoate  (cytosol)
   Genes: NODE_3_length_224018_cov_390.624977_140438_139119
   MetaNetX MNXR95760

22. fatty aldehyde dehydrogenase (rxn19124_c0), EC 1.2.1.3, 1.1.1.70
   H2O + NAD + 1-Octanal <=> 2 H+ + NADH + octanoate  (cytosol)
   Genes: NODE_3_length_224018_cov_390.624977_140438_139119

23. aldehyde dehydrogenase, putative / antiquitin, putative (rxn31363_c0), EC 1.2.1.3, 1.1.1.70
   H2O + NADP + Acetaldehyde => 2 H+ + NADPH + Acetate  (cytosol)
   Genes: NODE_3_length_224018_cov_390.624977_140438_139119

24. 3-Butyn-1-al:NAD+ oxidoreductase (rxn33160_c0), EC 1.2.1.3, 1.1.1.70
   H2O + NAD + 3-Butyn-1-al <=> 2 H+ + NADH + 3-Butynoate  (cytosol)
   Genes: NODE_3_length_224018_cov_390.624977_140438_139119

25. ALDEHYDE DEHYDROGENASE (rxn38862_c0), EC 1.2.1.3, 1.1.1.70
   H2O + NAD + 2-Oxopropanal => Pyruvate + 2 H+ + NADH  (cytosol)
   Genes: NODE_3_length_224018_cov_390.624977_140438_139119